The Consensus Genome-Scale Metabolic Model of Yeast (hongzhonglu/digital_cell_course): Transport [c, p]
Organism: Saccharomyces cerevisiae S288C
26 reactions.

reaction | equation | compartment | EC | gene rule | PMID
r_1610: 4-hydroxy-2-oxoglutarate transport | 4-hydroxy-2-oxoglutarate [cytoplasm] <-> 4-hydroxy-2-oxoglutarate [peroxisome] | several | - | - | -
r_1638: acetylcarnitine transport | O-acetylcarnitine [peroxisome] -> O-acetylcarnitine [cytoplasm] | several | - | - | -
r_1647: AKG transporter, peroxisome | 2-oxoglutarate [cytoplasm] <-> 2-oxoglutarate [peroxisome] | several | - | - | -
r_1659: aspartate-glutamate transporter | L-aspartate [cytoplasm] + L-glutamate [peroxisome] <-> L-aspartate [peroxisome] + L-glutamate [cytoplasm] | several | - | - | -
r_1673: carnitine transport | (R)-carnitine [cytoplasm] -> (R)-carnitine [peroxisome] | several | - | - | -
r_1674: carnitine-acetylcarnitine carrier | (R)-carnitine [cytoplasm] + O-acetylcarnitine [peroxisome] -> (R)-carnitine [peroxisome] + O-acetylcarnitine [cytoplasm] | several | - | - | -
r_1695: CO2 transport | CO2 [cytoplasm] <-> CO2 [peroxisome] | several | - | - | -
r_1700: coenzyme A transport | CoA [peroxisome] <-> CoA [cytoplasm] | several | - | - | -
r_1747: diphosphate transport | diphosphate [cytoplasm] <-> diphosphate [peroxisome] | several | - | - | -
r_1776: fatty acid transport | octanoate [cytoplasm] <-> octanoate [peroxisome] | several | - | - | -
r_1817: glyoxylate transport | glyoxylate [cytoplasm] <-> glyoxylate [peroxisome] | several | - | - | -
r_1830: H+ diffusion | H+ [cytoplasm] <-> H+ [peroxisome] | several | - | - | -
r_1885: L-erythro-4-hydroxyglutamate transport | erythro-4-hydroxy-L-glutamic acid [cytoplasm] <-> erythro-4-hydroxy-L-glutamic acid [peroxisome] | several | - | - | -
r_1971: NMN transport | NMN [cytoplasm] <-> NMN [peroxisome] | several | - | - | -
r_1980: O2 transport | oxygen [cytoplasm] <-> oxygen [peroxisome] | several | - | - | -
r_1991: oxidized thioredoxin transport | TRX1 disulphide [cytoplasm] <-> TRX1 disulphide [peroxisome] | several | - | - | -
r_2037: reduced thioredoxin transport | TRX1 [cytoplasm] <-> TRX1 [peroxisome] | several | - | - | -
r_2087: tyrosine transport | L-tyrosine [cytoplasm] <-> L-tyrosine [peroxisome] | several | - | - | -
r_2098: water diffusion | H2O [cytoplasm] <-> H2O [peroxisome] | several | - | - | -
r_2229: butyrate (n-C4:0) transport, cytoplasm-peroxisome | butyrate [cytoplasm] <-> butyrate [peroxisome] | several | - | - | -
r_2230: hexanoate (n-C6:0) transport, cytoplasm-peroxisome | hexanoate [cytoplasm] <-> hexanoate [peroxisome] | several | - | - | -
r_4601: 3-(4-hydroxyphenyl)pyruvate transport | 3-(4-hydroxyphenyl)pyruvate [cytoplasm] + H+ [cytoplasm] <-> 3-(4-hydroxyphenyl)pyruvate [peroxisome] + H+ [peroxisome] | several | - | - | -
r_4686: propionate transport, cytosol | propionate [peroxisome] <-> propionate [cytoplasm] | several | - | - | -
r_1688: citrate/isocitrate antiport | citrate [cytoplasm] + isocitrate [peroxisome] <-> citrate [peroxisome] + isocitrate [cytoplasm] | several | - | - | -
r_1689: citrate/malate antiport | (S)-malate [cytoplasm] + citrate [peroxisome] <-> (S)-malate [peroxisome] + citrate [cytoplasm] | several | - | - | -
r_1930: malate/oxaloacetate shuttle | (S)-malate [peroxisome] + oxaloacetate [cytoplasm] <-> (S)-malate [cytoplasm] + oxaloacetate [peroxisome] | several | - | - | -